Organism: Rattus norvegicus
Category: Metabolic

Description:
A triglyceride (TG, triacylglycerol, TAG, or triacylglyceride) is an ester derived from glycerol and three fatty acids. Triglycerides are the main constituents of body fat in humans and other animals, as well as vegetable fat. They are also present in the blood to enable the bidirectional transference of adipose fat and blood glucose from the liver, and are a major component of human skin oils (Wikipedia). De novo biosynthesis of triglycerides is also known as the phosphatidic acid pathway, and it is mainly associated with the liver and adipose tissue. All membrane-localized enzymes are coloured dark green in the image. First, dihydroxyacetone phosphate (or glycerone phosphate) from glycolysis is used by the cytosolic enzyme glycerol-3-phosphate dehydrogenase [NAD(+)] to synthesize sn-glycerol 3-phosphate. Second, the mitochondrial outer membrane enzyme glycerol-3-phosphate acyltransferase esterifies an acyl-group to the sn-1 position of sn-glycerol 3-phosphate to form 1-acyl-sn-glycerol 3-phosphate (lysophosphatidic acid or LPA). The next three steps are localized to the endoplasmic reticulum membrane. The enzyme 1-acyl-sn-glycerol-3-phosphate acyltransferase converts LPA into phosphatidic acid (1,2-diacyl-sn-glycerol 3-phosphate) by esterifying an acyl-group to the sn-2 position of the glycerol backbone. Next, magnesium-dependent phosphatidate phosphatase catalyzes the conversion of phosphatidic acid into diacylglycerol. Last, the enzyme diacylglycerol O-acyltransferase synthesizes triacylglycerol from diacylglycerol and a fatty acyl-CoA.

Proteins:
Glycerol-3-phosphate dehydrogenase [NAD(+)] (Gpd1l, D3ZAP9); Glycerol-3-phosphate acyltransferase 2, mitochondrial (Gpat2, D3ZI76); 1-acylglycerol-3-phosphate O-acyltransferase 1; Lipin 2; Diacylglycerol O-acyltransferase 1 (Dgat1, Q9ERM3)

Metabolites:
Arachidonyl-CoA; Coenzyme A; DG(18:1(11Z)/18:4(6Z,9Z,12Z,15Z)/0:0); Dihydroxyacetone phosphate; Glycerol 3-phosphate; Hydrogen Ion; LPA(18:1(11Z)/0:0); NAD; NADH; PA(18:1(11Z)/18:4(6Z,9Z,12Z,15Z)); Phosphate; Stearidonoyl-CoA; TG(18:1(11Z)/18:4(6Z,9Z,12Z,15Z)/20:4(5Z,8Z,11Z,14Z)); Water; cis-Vaccenoyl-CoA

Steps:
1. NADH + Dihydroxyacetone phosphate + Hydrogen Ion => NAD + Glycerol 3-phosphate; catalysed by Glycerol-3-phosphate dehydrogenase [NAD(+)], cytoplasmic (Gpd1l)
2. Glycerol 3-phosphate + cis-Vaccenoyl-CoA => Coenzyme A + LPA(18:1(11Z)/0:0); catalysed by Glycerol-3-phosphate acyltransferase 2, mitochondrial (Gpat2)
3. Transport: LPA(18:1(11Z)/0:0) [Mitochondrial Outer Membrane] => LPA(18:1(11Z)/0:0) [Endoplasmic Reticulum Membrane]
4. Stearidonoyl-CoA + LPA(18:1(11Z)/0:0) => Coenzyme A + PA(18:1(11Z)/18:4(6Z,9Z,12Z,15Z)); catalysed by 1-acylglycerol-3-phosphate O-acyltransferase 1
5. Water + PA(18:1(11Z)/18:4(6Z,9Z,12Z,15Z)) => DG(18:1(11Z)/18:4(6Z,9Z,12Z,15Z)/0:0) + Phosphate; catalysed by Lipin 2
6. DG(18:1(11Z)/18:4(6Z,9Z,12Z,15Z)/0:0) + Arachidonyl-CoA => Coenzyme A + TG(18:1(11Z)/18:4(6Z,9Z,12Z,15Z)/20:4(5Z,8Z,11Z,14Z)); catalysed by Diacylglycerol O-acyltransferase (Dgat1)

Linked pathways:
Glycolysis via Dihydroxyacetone phosphate

Pathway: De Novo Triacylglycerol Biosynthesis TG(18:1(11Z)/18:4(6Z,9Z,12Z,15Z)/20:4(5Z,8Z,11Z,14Z)) (SMP0090229, PW091249)